VcorneaeATCC50505 (maureencarey/paradigm): tRNA charging
Organism: an organism or community that the file does not name
20 reactions and 24 genes.
The model file names no subsystems; reactions are grouped by the subsystem or pathway that their identifiers have in BiGG, VMH, KEGG or MetaCyc, so a group may be only a fragment of its pathway.

1. Alanyl-tRNA synthetase (ALATRS), EC 6.1.1.7
   L-Alanine + ATP + TRNA(Ala) -> L-Alanyl-tRNA(Ala) + AMP + Diphosphate  (cytoplasm)
   Genes: VICG_00263-t26_1-p1

2. Arginyl-tRNA synthetase (ARGTRS), EC 6.1.1.19
   L-Arginine + ATP + TRNA(Arg) -> AMP + L-Arginyl-tRNA(Arg) + Diphosphate  (cytoplasm)
   Genes: VICG_00438-t26_1-p1

3. Aspartyl-tRNA synthetase (ASPTRS), EC 6.1.1.12, 6.1.1.23
   L-Aspartate + ATP + TRNA(Asp) -> AMP + L-Aspartyl-tRNA(Asp) + Diphosphate  (cytoplasm)
   Genes: VICG_01324-t26_1-p1

4. Lysyl-tRNA synthetase (LYSTRS), EC 6.1.1.6
   ATP + L-Lysine + TRNA(Lys) -> AMP + L-Lysine-tRNA (Lys) + Diphosphate  (cytoplasm)
   Genes: VICG_00904-t26_1-p1

5. Valyl-tRNA synthetase (VALTRS), EC 6.1.1.9
   ATP + TRNA(Val) + L-Valine -> AMP + Diphosphate + L-Valyl-tRNA(Val)  (cytoplasm)
   Genes: VICG_00789-t26_1-p1

6. Phenylalanyl-tRNA synthetase (PHETRS), EC 6.1.1.20
   ATP + L-Phenylalanine + TRNA(Phe) -> AMP + L-Phenylalanyl-tRNA(Phe) + Diphosphate  (cytoplasm)
   Genes: (VICG_00898-t26_1-p1 and VICG_01437-t26_1-p1) or VICG_00898-t26_1-p1 or VICG_01437-t26_1-p1

7. Cysteinyl-tRNA synthetase (CYSTRS), EC 6.1.1.16, 6.1.1.15
   ATP + L-Cysteine + TRNA(Cys) -> AMP + L-Cysteinyl-tRNA(Cys) + Diphosphate  (cytoplasm)
   Genes: VICG_01414-t26_1-p1

8. Leucyl-tRNA synthetase (LEUTRS), EC 6.1.1.4
   ATP + L-Leucine + TRNA(Leu) -> AMP + L-Leucyl-tRNA(Leu) + Diphosphate  (cytoplasm)
   Genes: VICG_01898-t26_1-p1 or VICG_01899-t26_1-p1

9. Methionyl-tRNA synthetase (METTRS), EC 6.1.1.10
   ATP + L-Methionine + TRNA(Met) -> AMP + L-Methionyl-tRNA (Met) + Diphosphate  (cytoplasm)
   Genes: VICG_00372-t26_1-p1

10. Threonyl-tRNA synthetase (THRTRS), EC 6.1.1.3
   ATP + L-Threonine + TRNA(Thr) -> AMP + Diphosphate + L-Threonyl-tRNA(Thr)  (cytoplasm)
   Genes: VICG_01433-t26_1-p1 or VICG_01434-t26_1-p1

11. Tryptophanyl-tRNA synthetase (TRPTRS), EC 6.1.1.2
   ATP + TRNA(Trp) + L-Tryptophan -> AMP + Diphosphate + L-Tryptophanyl-tRNA(Trp)  (cytoplasm)
   Genes: VICG_01883-t26_1-p1

12. Asparaginyl-tRNA synthetase (ASNTRS), EC 6.1.1.22
   L-Asparagine + ATP + TRNA Asn C10H17O10PR2 -> AMP + L-Asparaginyl-tRNA(Asn) + Diphosphate  (cytoplasm)
   Genes: VICG_01863-t26_1-p1

13. Glutaminyl-tRNA synthetase (GLNTRS), EC 6.1.1.18
   ATP + L-Glutamine + TRNA(Gln) -> AMP + L-Glutaminyl-tRNA(Gln) + Diphosphate  (cytoplasm)
   Genes: VICG_00261-t26_1-p1 or VICG_01969-t26_1-p1

14. Glycyl-tRNA synthetase (GLYTRS), EC 6.1.1.14
   ATP + Glycine + TRNA(Gly) -> AMP + Glycyl-tRNA(Gly) + Diphosphate  (cytoplasm)
   Genes: VICG_00913-t26_1-p1

15. Histidyl-tRNA synthetase (HISTRS), EC 6.1.1.21
   ATP + L-Histidine + TRNA(His) -> AMP + L-Histidyl-tRNA(His) + Diphosphate  (cytoplasm)
   Genes: VICG_00758-t26_1-p1

16. Isoleucyl-tRNA synthetase (ILETRS), EC 6.1.1.5
   ATP + L-Isoleucine + TRNA(Ile) -> AMP + L-Isoleucyl-tRNA(Ile) + Diphosphate  (cytoplasm)
   Genes: VICG_00491-t26_1-p1

17. Prolyl-tRNA synthetase (PROTRS), EC 6.1.1.15
   ATP + L-Proline + TRNA(Pro) -> AMP + Diphosphate + L-Prolyl-tRNA(Pro)  (cytoplasm)
   Genes: VICG_01632-t26_1-p1

18. Seryl-tRNA synthetase (SERTRS), EC 6.1.1.11
   ATP + L-Serine + TRNA(Ser) -> AMP + Diphosphate + L-Seryl-tRNA(Ser)  (cytoplasm)
   Genes: VICG_00132-t26_1-p1

19. Tyrosyl-tRNA synthetase (TYRTRS), EC 6.1.1.1
   ATP + TRNA(Tyr) + L-Tyrosine -> AMP + Diphosphate + L-Tyrosyl-tRNA(Tyr)  (cytoplasm)
   Genes: VICG_01579-t26_1-p1 or VICG_01580-t26_1-p1

20. Seryl-tRNA synthetase (selenocystein) (SERTRS2c), EC 6.1.1.11
   ATP + L-Serine + TRNA(SeCys) -> AMP + Diphosphate + L-Seryl-tRNA(Sec)  (cytoplasm)
   Genes: VICG_00132-t26_1-p1